Model Exported from COBRA Toolbox (jensenlab/BacterAI): Purine metabolism
Organism: an organism or community that the file does not name
42 reactions and 41 genes.
The model file names no subsystems; reactions are grouped by the subsystem or pathway that their identifiers have in BiGG, VMH, KEGG or MetaCyc, so a group may be only a fragment of its pathway.

1. ATP:AMP phosphotransferase (R00127), EC 2.7.4.3
   ATP + AMP + H+ -> 2 ADP  (cytosol)
   Genes: SMU_2005

2. ATP phosphohydrolase (protein-secreting) (R00086), EC 7.1.2.2
   H2O [cytosol] + ATP [cytosol] + 2 H+ [cytosol] -> ADP [cytosol] + Phosphate [cytosol] + 3 H+ [extracellular space]
   Genes: SMU_1527 and SMU_1528 and SMU_1529 and SMU_1530 and SMU_1531 and SMU_1532 and SMU_1533 and SMU_1534

3. 5-Phosphoribosylamine:pyrophosphate phosphoribosyltransferase (R01072), EC 2.4.2.14
   H2O + L-Glutamine + PRPP -> PPi + L-Glutamate + H+ + 5-Phosphoribosylamine  (cytosol)
   Genes: SMU_32

4. 5-Phospho-D-ribosylamine:glycine ligase (ADP-forming) (R04144), EC 6.3.4.13
   ATP + Glycine + 5-Phosphoribosylamine -> ADP + Phosphate + H+ + Glycinamide ribonucleotide  (cytosol)
   Genes: SMU_48

5. 10-Formyltetrahydrofolate:5'-phosphoribosylglycinamide (R04325), EC 2.1.2.2
   10-Formyltetrahydrofolate + Glycinamide ribonucleotide -> H+ + Tetrahydrofolate + N-Formyl-GAR  (cytosol)
   Genes: SMU_35

6. 5'-Phosphoribosylformylglycinamide:L-glutamine amido-ligase (R04463), EC 6.3.5.3
   H2O + ATP + L-Glutamine + N-Formyl-GAR -> ADP + Phosphate + L-Glutamate + H+ + 5-Phosphoribosylformylglycinamidine  (cytosol)
   Genes: SMU_30

7. 2-(Formamido)-N1-(5-phosphoribosyl)acetamidine cyclo-ligase (R04208), EC 6.3.3.1
   ATP + 5-Phosphoribosylformylglycinamidine -> ADP + Phosphate + H+ + Aminoimidazole ribotide  (cytosol)
   Genes: SMU_34

8. 5-amino-1-(5-phospho-D-ribosyl)imidazole:carbon-dioxide ligase (R07404), EC 6.3.4.18
   ATP + H2CO3 + Aminoimidazole ribotide -> ADP + Phosphate + H+ + 5-phosphoribosyl-5-carboxyaminoimidazole  (cytosol)
   Genes: SMU_51

9. 5-carboxyamino-1-(5-phospho-D-ribosyl)imidazole carboxymutase (R07405), EC 5.4.99.18
   5-phosphoribosyl-5-carboxyaminoimidazole -> 5-Phosphoribosyl-4-carboxy-5-aminoimidazole  (cytosol)
   Genes: SMU_50

10. 1-(5-Phosphoribosyl)-5-amino-4-carboxyimidazole:L-aspartate ligase (R04591), EC 6.3.2.6
   ATP + L-Aspartate + 5-Phosphoribosyl-4-carboxy-5-aminoimidazole -> ADP + Phosphate + H+ + 5'-Phosphoribosyl-4-(N-succinocarboxamide)-5-aminoimidazole  (cytosol)
   Genes: SMU_29

11. 1-(5'-Phosphoribosyl)-5-amino-4-(N-succinocarboxamide)-imidazole (R04559), EC 4.3.2.2
   5'-Phosphoribosyl-4-(N-succinocarboxamide)-5-aminoimidazole <-> H+ + Fumarate + 5-Aminoimidazole-4-carboxamide ribotide  (cytosol)
   Genes: SMU_59

12. N6-(1,2-Dicarboxyethyl)AMP AMP-lyase (R01083), EC 4.3.2.2
   Adenylosuccinate <-> AMP + Fumarate  (cytosol)
   Genes: SMU_59

13. 10-Formyltetrahydrofolate:5'-phosphoribosyl-5-amino-4- (R04560), EC 2.1.2.3
   10-Formyltetrahydrofolate + 5-Aminoimidazole-4-carboxamide ribotide -> Tetrahydrofolate + 5-Formamido-1-(5-phosphoribosyl)imidazole-4-carboxamide  (cytosol)
   Genes: SMU_37

14. IMP 1,2-hydrolase (decyclizing) (R01127), EC 3.5.4.10
   5-Formamido-1-(5-phosphoribosyl)imidazole-4-carboxamide <-> H2O + IMP  (cytosol)
   Genes: SMU_37

15. IMP:NAD+ oxidoreductase (R01130), EC 1.1.1.205
   H2O + NAD + IMP <-> NADH + H+ + XMP  (cytosol)
   Genes: SMU_2157

16. Xanthosine-5'-phosphate:L-glutamine amido-ligase (AMP-forming) (R01231), EC 6.3.5.2
   H2O + ATP + L-Glutamine + XMP -> PPi + AMP + L-Glutamate + 3 H+ + GMP  (cytosol)
   Genes: SMU_1066 or SMU_1228c

17. ATP:(d)GMP phosphotransferase (R00332), EC 2.7.4.8
   ATP + H+ + GMP -> ADP + GDP  (cytosol)
   Genes: SMU_478

18. Guanosine 5'-monophosphate phosphohydrolase (R01227), EC 3.1.3.5
   H2O + GMP -> Phosphate + Guanosine  (cytosol)
   Genes: SMU_1213c

19. guanosine:orthophosphate ribosyltransferase (R02147), EC 2.4.2.1
   Phosphate + Guanosine <-> Guanine + Ribose 1-phosphate  (cytosol)
   Genes: SMU_1227 or SMU_1229 or SMU_2126c

20. GMP:pyrophosphate phosphoribosyltransferase (R01229), EC 2.4.2.8
   PRPP + Guanine -> PPi + H+ + GMP  (cytosol)
   Genes: SMU_14

21. Deoxyguanosine:orthophosphate ribosyltransferase (R01969), EC 2.4.2.1
   Phosphate + Deoxyguanosine <-> Guanine + deoxyribose-1-phosphate  (cytosol)
   Genes: SMU_1227 or SMU_1229 or SMU_2126c

22. Deoxyadenosine:orthophosphate ribosyltransferase (R02557), EC 2.4.2.1
   Phosphate + Deoxyadenosine <-> Adenine + deoxyribose-1-phosphate  (cytosol)
   Genes: SMU_1227 or SMU_1229 or SMU_2126c

23. AMP:pyrophosphate phosphoribosyltransferase (R00190), EC 2.4.2.7
   PRPP + Adenine -> PPi + AMP + H+  (cytosol)
   Genes: SMU_1467

24. Adenosine:orthophosphate ribosyltransferase (R01561), EC 2.4.2.1
   Adenine + Ribose 1-phosphate <-> Phosphate + Adenosine  (cytosol)
   Genes: SMU_1227 or SMU_1229 or SMU_2126c

25. Adenosine aminohydrolase (R01560), EC 3.5.4.4
   H2O + H+ + Adenosine -> Ammonium + Inosine  (cytosol)
   Genes: SMU_1295

26. inosine:orthophosphate ribosyltransferase (R01863), EC 2.4.2.1
   Phosphate + Inosine <-> Hypoxanthine + Ribose 1-phosphate  (cytosol)
   Genes: SMU_1227 or SMU_1229 or SMU_2126c

27. IMP:pyrophosphate phosphoribosyltransferase (R01132), EC 2.4.2.8
   PRPP + Hypoxanthine -> PPi + H+ + IMP  (cytosol)
   Genes: SMU_14

28. IMP:L-aspartate ligase (GDP-forming) (R01135), EC 6.3.4.4
   GTP + L-Aspartate + IMP -> Phosphate + GDP + 2 H+ + Adenylosuccinate  (cytosol)
   Genes: SMU_268

29. Inosine 5'-monophosphate phosphohydrolase (R01126), EC 3.1.3.5
   H2O + IMP -> Phosphate + Inosine  (cytosol)
   Genes: SMU_1213c

30. Deoxyinosine:orthophosphate ribosyltransferase (R02748), EC 2.4.2.1
   Phosphate + Deoxyinosine <-> Hypoxanthine + deoxyribose-1-phosphate  (cytosol)
   Genes: SMU_1227 or SMU_1229 or SMU_2126c

31. Deoxyadenosine aminohydrolase (R02556), EC 3.5.4.4
   H2O + H+ + Deoxyadenosine -> Ammonium + Deoxyinosine  (cytosol)
   Genes: SMU_1295

32. XTP pyrophosphohydrolase (R02720), EC 3.6.1.66
   H2O + XTP -> PPi + 2 H+ + XMP  (cytosol)
   Genes: SMU_1717c

33. Ribonucleotide reductase: ADP (R02017), EC 1.17.4.1
   ADP + Reduced thioredoxin -> H2O + dADP + Oxidized thioredoxin  (cytosol)
   Genes: SMU_667 and SMU_668c

34. dATP:pyruvate O2-phosphotransferase (R01138), EC 2.7.1.40
   Phosphoenolpyruvate + H+ + dADP -> Pyruvate + dATP  (cytosol)
   Genes: SMU_1190

35. Ribonucleotide reductase: GDP (R02019), EC 1.17.4.1
   GDP + Reduced thioredoxin -> H2O + Oxidized thioredoxin + dGDP  (cytosol)
   Genes: SMU_667 and SMU_668c

36. dATP:pyruvate O2-phosphotransferase (R01858), EC 2.7.1.40
   Phosphoenolpyruvate + H+ + dGDP -> Pyruvate + dGTP  (cytosol)
   Genes: SMU_1190

37. GTP:pyruvate O2-phosphotransferase (R00430), EC 2.7.1.40
   GDP + Phosphoenolpyruvate + H+ -> Pyruvate + GTP  (cytosol)
   Genes: SMU_1190

38. Adenosine 5'-monophosphate phosphohydrolase (R00183), EC 3.1.3.5
   H2O + AMP -> Phosphate + Adenosine  (cytosol)
   Genes: SMU_1213c

39. ATP:carbamate phosphotransferase (R00150), EC 2.7.2.2
   ATP + CO2 + Ammonium -> ADP + 2 H+ + Carbamoylphosphate  (cytosol)
   Genes: SMU_265

40. ATP:sulfate adenylyltransferase (R00529), EC 2.7.7.4
   ATP + Sulfate <-> PPi + Adenylyl sulfate (APS)  (cytosol)
   Genes: SMU_Gap6

41. ATP:adenylylsulfate 3'-phosphotransferase (R00509), EC 2.7.1.25
   ATP + Adenylyl sulfate (APS) -> ADP + 3-phosphoadenylyl sulfate + H+  (cytosol)
   Genes: SMU_Gap7

42. ATP:GTP 3'-pyrophosphotransferase (R00429), EC 2.7.6.5
   ATP + GTP -> AMP + 2 H+ + Guanosine 3'-diphosphate 5'-triphosphate  (cytosol)
   Genes: SMU_1046c or SMU_2044 or SMU_926

Genes: SMU_2005, SMU_1467, SMU_1527, SMU_1528, SMU_1529, SMU_1530, SMU_1531, SMU_1532, SMU_1533, SMU_1534, SMU_478, SMU_32, SMU_59, SMU_37, SMU_2157, SMU_14, SMU_268, SMU_1066, SMU_1228c, SMU_1295, SMU_1227, SMU_1229, SMU_2126c, SMU_1717c, SMU_48, SMU_34, SMU_35, SMU_30, SMU_29, SMU_51, SMU_50, SMU_667, SMU_668c, SMU_1190, SMU_1213c, SMU_265, SMU_Gap6, SMU_Gap7, SMU_1046c, SMU_2044, SMU_926